bin_133 (David-Lee86/min-com-choc): UDP-N-acetylmuramoyl-pentapeptide biosynthesis II (lysine-containing)
Organism: an organism or community that the file does not name
8 reactions and 11 genes.

- 2 D-alanine + ATP => H+ + D-alanyl-D-alanine + phosphate + ADP in the cytosol. D-AlanineD-Alanine ligase (ADP-forming), encoded by bin_133_contig2_43700_44854_+.
- UDP-N-acetyl-α-D-muramoyl-L-alanyl-γ-D-glutamyl-L-lysine + D-alanyl-D-alanine + ATP => H+ + UDP-N-acetyl-α-D-muramoyl-L-alanyl-γ-D-glutamyl-L-lysyl-D-alanyl-D-alanine + phosphate + ADP in the cytosol. UDP-N-acetylmuramoyl-L-alanyl-D-glutamyl-L-lysine:alanyl-D-alanine, encoded by bin_133_contig13_126393_127769_-.
- UDP-N-acetyl-α-D-glucosamine + phosphoenolpyruvate => UDP-N-acetyl-α-D-glucosamine-enolpyruvate + phosphate in the cytosol. Phosphoenolpyruvate:UDP-N-acetyl-D-glucosamine, encoded by (bin_133_contig4_144886_145242_-) or (bin_133_contig7_60042_61316_+) or (bin_133_contig4_143943_144848_-).
- H+ + NADPH + UDP-N-acetyl-α-D-glucosamine-enolpyruvate => NADP+ + UDP-N-acetyl-α-D-muramate in the cytosol. UDP-N-acetylmuramate:NADP+ oxidoreductase, encoded by bin_133_contig2_21005_21901_+.
- L-alanine + UDP-N-acetyl-α-D-muramate + ATP => H+ + UDP-N-acetyl-α-D-muramoyl-L-alanine + phosphate + ADP in the cytosol. UDP-N-acetylmuramate:L-alanine ligase (ADP-forming), encoded by bin_133_contig14_5728_7035_-.
- UDP-N-acetyl-α-D-muramoyl-L-alanine + D-glutamate + ATP => UDP-N-acetyl-α-D-muramoyl-L-alanyl-D-glutamate + phosphate + ADP + H+ in the cytosol. UDP-N-acetylmuramoyl-L-alanine:D-glutamate ligase(ADP-forming), encoded by bin_133_contig3_10409_11779_+.
- UDP-N-acetyl-α-D-muramoyl-L-alanyl-D-glutamate + L-lysine + ATP => H+ + phosphate + UDP-N-acetyl-α-D-muramoyl-L-alanyl-γ-D-glutamyl-L-lysine + ADP in the cytosol. UDP-N-acetylmuramoyl-L-alanyl-D-glutamate:L-lysine ligase, encoded by (bin_133_contig2_106574_107431_+) or (bin_133_contig2_105894_106505_+).
- L-glutamate => D-glutamate in the cytosol. L-Glutamate racemase, encoded by bin_133_contig4_429261_430106_-.